One subsystem of bsubtilis (hollowjellyfish0405/GEM-Analysis-gapseq-AlphaGEM-Zebrafish), a genome-scale metabolic model of an organism or community that the file does not name: 3 reactions and 42 genes.

1. ATP phosphohydrolase (protein-secreting), EC 7.1.2.2, 3.6.3.14
   H2O + ATP => Phosphate + H+ + ADP  (cytosol)
   Genes: ((sp_C0SP98_C0SP98 or sp_O05519_O05519 or sp_O06476_O06476 or sp_O06967_O06967 or sp_O07549_O07549 or sp_O07550_O07550 or sp_O31502_O31502 or sp_O31658_O31658 or sp_O31707_O31707 or sp_O31708_O31708 or sp_O31716_O31716 or sp_O32151_O32151 or sp_O34512_O34512 or sp_P23445_P23445 or sp_P24136_P24136 or sp_P24137_P24137 or sp_P26905_P26905 or sp_P36947_P36947 or sp_P42064_P42064 or sp_P42954_P42954 or sp_P45861_P45861 or sp_P54537_P54537 or sp_P54718_P54718 or sp_P54954_P54954 or sp_P68579_P68579 or sp_P71021_P71021 or sp_P80866_P80866 or sp_P94440_P94440 or sp_Q45460_Q45460) and (sp_O32081_O32081 or sp_P37808_P37808) and sp_P37809_P37809 and sp_P37810_P37810 and sp_P37812_P37812 and (sp_P46341_P46341 or sp_P46342_P46342) and (sp_P54719_P54719 or sp_P71082_P71082 or sp_P94367_P94367) and sp_P94366_P94366) or sp_O35013_O35013 or sp_Q796Z1_Q796Z1
   KEGG R00086; MetaNetX MNXR96131

2. F(1)-ATPase, EC 7.1.2.2, 3.6.3.14
   Phosphate [cytosol] + ADP [cytosol] + 4 H+ [extracellular space] => H2O [cytosol] + 3 H+ [cytosol] + ATP [cytosol]
   Genes: (sp_O31502_O31502 or sp_O31658_O31658 or sp_P23445_P23445 or sp_P71021_P71021) and (sp_O32081_O32081 or sp_P37808_P37808) and sp_P37809_P37809 and sp_P37810_P37810 and sp_P37812_P37812
   MetaNetX MNXR96136

3. ATP synthase (three protons for one ATP), EC 7.1.2.2, 3.6.3.14
   H2O [cytosol] + 2 H+ [cytosol] + ATP [cytosol] => Phosphate [cytosol] + ADP [cytosol] + 3 H+ [extracellular space]
   Genes: (sp_O31502_O31502 or sp_O31658_O31658 or sp_P23445_P23445 or sp_P71021_P71021) and (sp_O32081_O32081 or sp_P37808_P37808) and sp_P37809_P37809 and sp_P37810_P37810 and sp_P37812_P37812

Subsystem: ATP biosynthesis